Amino Acid Metabolism in an organism or community that the file does not name
Subsystem of SRR9274992.asm1 (Gibbons-Lab/2021_microbiome_course_data), a genome-scale metabolic model of an organism or community that the file does not name. It holds 40 reactions and 24 genes.
The model file names no subsystems; reactions are grouped by the subsystem or pathway that their identifiers have in BiGG, VMH, KEGG or MetaCyc, so a group may be only a fragment of its pathway.

reaction | equation | compartment | EC | gene rule | PMID
2-Acetolactate methylmutase | (S)-2-Acetolactate → 2-Oxo-3-hydroxyisovalerate | cytosol | - | k141_53_58 | -
(R)-2,3-Dihydroxy-3-methylbutanoate:NADP+ oxidoreductase | (R)-2,3-Dihydroxy-3-methylbutanoate + NADP+ ⇌ 2-Oxo-3-hydroxyisovalerate + H+ + NADPH | cytosol | - | k141_53_58 | -
2 methylbutanal dehydrogenase acid forming | 2 methylbutyraldehyde + H2O + NAD+ ⇌ 2 methyl butanoic acid + 2 H+ + NADH | cytosol | - | - | -
Acetolactate synthase | (S)-2-Acetolactate + Thiamine diphosphate ⇌ Hydroxy ethyl Thiamin diphosphate + Pyruvate | cytosol | 2.2.1.6 | k141_41_12 | -
O3-Acetyl-L-serine acetate-lyase (adding hydrogen sulfide) | O-Acetyl-L-serine + Reduced thioredoxin + Thiosulfate → Acetate + L-Cysteine + Sulfite + Oxidized thioredoxin + H+ | cytosol | - | k141_49_178 | -
Aspartate transaminase | 2-Oxoglutarate + L-Cysteine → L-Glutamate + Mercaptopyruvate | cytosol | - | k141_3_5 | -
Aminopeptidase | Ala L glu L + H2O ⇌ L-Alanine + L-Glutamate | cytosol | - | k141_19_98 | -
L-alanine dehydrogenase | L-Alanine + H2O + NAD+ → H+ + NADH + Ammonium + Pyruvate | cytosol | 1.4.1.1 | k141_29_10 | -
Aminopeptidase | Ala L asp L + H2O ⇌ L-Alanine + L-Aspartate | cytosol | - | k141_19_98 | -
Aminopeptidase | H2O + H+ + Met L ala L C8H16N2O3S ⇌ L-Alanine + L-Methionine | cytosol | - | k141_19_98 | -
Aminopeptidase | Gly asp L + H2O ⇌ L-Aspartate + Glycine | cytosol | - | k141_19_98 | -
Argininosuccinate synthase, reversible | L-Aspartate + ATP + L-Citrulline → AMP + N(omega)-(L-Arginino)succinate + Diphosphate + H+ | cytosol | - | k141_49_83 | -
Aminopeptidase | Gly asn L + H2O ⇌ L-Asparagine + Glycine | cytosol | - | k141_19_98 | -
Aminopeptidase | Gly glu L + H2O ⇌ L-Glutamate + Glycine | cytosol | - | k141_19_98 | -
Ornithine transacetylase | N2-Acetyl-L-ornithine + L-Glutamate ⇌ N-Acetyl-L-glutamate + Ornithine | cytosol | 2.3.1.35 | k141_49_88 | -
Ornithine carbamoyltransferase | Carbamoyl phosphate + Ornithine ⇌ L-Citrulline + H+ + Phosphate | cytosol | - | k141_49_85 | -
Aminopeptidase | Gly pro L C7H12N2O3 + H2O → Glycine + H+ + L-Proline | cytosol | - | k141_19_98 | -
Aminopeptidase | H2O + Proline-histidine-glutamine tripeptide → L-Glutamate + L-Histidine + L-Proline | cytosol | - | k141_19_98 | -
Aminopeptidase | H2O + Serine-glutamine-glycine tripeptide → L-Glutamate + Glycine + L-Serine | cytosol | - | k141_19_98 | -
Carbamoyl-phosphate synthase (glutamine-hydrolysing) | 2 ATP + L-Glutamine + H2O + Bicarbonate → 2 ADP + Carbamoyl phosphate + L-Glutamate + 2 H+ + Phosphate | cytosol | - | k141_43_25 and k141_43_26 | -
Chorismate synthase | 5-O-(1-Carboxyvinyl)-3-phosphoshikimate → Chorismate + Phosphate | cytosol | - | k141_29_30 | -
Cystathionine gamma-lyase | O-Acetyl-L-serine + L-Homocysteine → Acetate + L-Cystathionine + H+ | cytosol | - | k141_49_177 | -
3-dehydroquinate synthase | 2-Dehydro-3-deoxy-D-arabino-heptonate 7-phosphate → 3-Dehydroquinate + Phosphate | cytosol | - | k141_29_29 | -
Homoserine kinase | ATP + L-Homoserine → ADP + O-Phospho-L-homoserine + H+ | cytosol | - | k141_3_18 | -
3-isopropylmalate dehydrogenase | 3-Carboxy-2-hydroxy-4-methylpentanoate + NAD+ → (2S)-2-isopropyl-3-oxosuccinate + H+ + NADH | cytosol | - | k141_9_11 | -
(2S)-2-isopropyl-3-oxosuccinate decarboxylation (spontaneous) | (2S)-2-isopropyl-3-oxosuccinate + H+ → 4-Methyl-2-oxopentanoate + CO2 | cytosol | - | - | -
L-Histidinol NAD oxidoreductase | L-Histidinol + NAD+ → H+ + L-Histidinal + NADH | cytosol | - | k141_6_4 | -
L-Histidinal NAD oxidoreductase | H2O + L-Histidinal + NAD+ → 2 H+ + L-Histidine + NADH | cytosol | - | k141_6_4 | -
5-methyltetrahydropteroyltriglutamate methyltransferase | S-Adenosyl-L-homocysteine + H+ + 5 Methyltetrahydropteroyltri L glutamate C25H36N8O12 ⇌ S-Adenosyl-L-methionine + Tetrahydropteroyltri L glutamate C24H34N8O12 | cytosol | - | k141_40_19 | -
Pyridoxal-5-phosphate synthase | Glyceraldehyde 3-phosphate + L-Glutamine + Alpha-D-Ribose 5-phosphate → L-Glutamate + 3 H2O + H+ + Phosphate + Pyridoxal 5'-phosphate | cytosol | - | k141_49_165 and k141_49_166 | -
Pyridoxal-5-phosphate synthase | Glyceraldehyde 3-phosphate + L-Glutamine + D-Ribulose 5-phosphate → L-Glutamate + 3 H2O + H+ + Phosphate + Pyridoxal 5'-phosphate | cytosol | - | k141_49_166 | -
Phosphoribosyl-ATP pyrophosphatase | H2O + 1-(5-Phosphoribosyl)-ATP → Diphosphate + 1-(5-Phosphoribosyl)-AMP + H+ | cytosol | - | k141_10_35 | -
2 oxobutanoyl coa phosphotransacetylation | 2-Methylbutanoyl-CoA + Phosphate → 2 methylbutanoyl p + CoA | cytosol | - | k141_36_7 | -
2 methylbutanoyl p acyl kinase | 2 methylbutanoyl p + ADP → 2 methyl butanoic acid + ATP | cytosol | - | k141_36_6 | -
Isovaleryl coa phosphotransacetylation | Isovaleryl-CoA + Phosphate → CoA + Isovaleryl phosphate | cytosol | - | k141_36_7 | -
Isovaleryl p acyl kinase | ADP + Isovaleryl phosphate → 3 methylbutanoic acid + ATP | cytosol | - | k141_36_6 | -
Isobutyryl phosphotransacetylase | Isobutyryl-CoA + Phosphate → CoA + Isobutyryl phosphate | cytosol | - | k141_36_7 | -
Isobutyryl p acyl kinase | ADP + Isobutyryl phosphate → 2 methylpropanoic acid + ATP | cytosol | - | k141_36_6 | -
2 methylpropanoic acid transport H symport | 2 methylpropanoic acid [cytosol] + H+ [cytosol] ⇌ 2 methylpropanoic acid [extracellular space] + H+ [extracellular space] | several | - | - | -
Phospho-threonine phosphatase | H2O + L-Threonine O-3-phosphate ⇌ Phosphate + L-Threonine | cytosol | - | k141_23_73 | -

Genes: k141_53_58, k141_36_6, k141_41_12, k141_49_178, k141_29_10, k141_19_98, k141_49_83, k141_3_5, k141_43_25, k141_43_26, k141_29_30, k141_49_177, k141_29_29, k141_3_18, k141_9_11, k141_6_4, k141_40_19, k141_49_85, k141_49_88, k141_49_165, k141_49_166, k141_10_35, k141_36_7, k141_23_73